One subsystem of rk_A_aegypti (natJimenez/eukaryo_methods), a genome-scale metabolic model of an organism or community that the file does not name: 30 reactions and 121 genes.
The model file names no subsystems; reactions are grouped by the subsystem or pathway that their identifiers have in BiGG, VMH, KEGG or MetaCyc, so a group may be only a fragment of its pathway.

- H2O + O-Phospho-L-serine <-> Orthophosphate + L-Serine in the system. O-phospho-L-serine phosphohydrolase (EC 3.1.3.3), encoded by XP_001652419.1 or XP_001652418.1. Rhea 21211; KEGG R00582. Included by getKEGGModelForOrganism (using HMMs)
- L-Serine <-> Ammonia + Pyruvate in the system. L-serine ammonia-lyase (EC 4.3.1.17, 4.3.1.19), encoded by XP_001663948.2 or XP_001663947.1 or XP_021707594.1 or XP_021707595.1 or XP_021707596.1. Rhea 19172; KEGG R00220. Included by getKEGGModelForOrganism (using HMMs)
- Pyruvate + L-Serine <-> L-Alanine + Hydroxypyruvate in the system. L-Serine:pyruvate aminotransferase (EC 2.6.1.51), encoded by XP_001660875.1 or XP_001656924.2 or XP_021705374.1. Rhea 22855; KEGG R00585. Included by getKEGGModelForOrganism (using HMMs)
- Glyoxylate + L-Serine <-> Glycine + Hydroxypyruvate in the system. L-Serine:glyoxylate aminotransferase (EC 2.6.1.45), encoded by XP_001660875.1 or XP_001656924.2 or XP_021705374.1. Rhea 19128; KEGG R00588. Included by getKEGGModelForOrganism (using HMMs)
- H2O + Oxygen + Glycine <-> Ammonia + Hydrogen peroxide + Glyoxylate in the system. glycine:oxygen oxidoreductase (deaminating); (EC 1.4.3.3, 1.4.3.19), encoded by XP_021707205.1 or XP_021707206.1 or XP_001658885.2. Rhea 11535; KEGG R00366. Included by getKEGGModelForOrganism (using HMMs)
- 2-Oxoglutarate + Glycine <-> L-Glutamate + Glyoxylate in the system. Glycine:2-oxoglutarate aminotransferase (EC 2.6.1.4, 2.6.1.44), encoded by XP_021706597.1 or XP_001660875.1 or XP_001656924.2 or XP_021705374.1. Rhea 14092; KEGG R00372. Included by getKEGGModelForOrganism (using HMMs)
- 2-Oxoglutarate + O-Phospho-L-serine <-> L-Glutamate + 3-Phosphonooxypyruvate in the system. 3-Phosphoserine:2-oxoglutarate aminotransferase (EC 2.6.1.52), encoded by XP_001662710.2. Rhea 14332; KEGG R04173. Included by getKEGGModelForOrganism (using HMMs)
- NAD+ + 3-Phospho-D-glycerate <-> NADH + H+ + 3-Phosphonooxypyruvate in the system. 3-Phospho-D-glycerate:NAD+ 2-oxidoreductase (EC 1.1.1.95), encoded by XP_001650713.1 or XP_001650858.1 or XP_001650860.1 or XP_021693119.1 or XP_021693120.1 or XP_021693117.1 or XP_021693113.1 or XP_021693121.1 or XP_001650861.1 or XP_001650859.1 or XP_021693118.1 or XP_021693116.1 or XP_021693115.1 or XP_021693097.1 or XP_021693099.1 or XP_021693100.1 or XP_021693101.1 or XP_021693102.1 or XP_021693103.1 or XP_021693104.1 or XP_021693105.1 or XP_021693106.1 or XP_021693107.1 or XP_021693108.1 or XP_021693109.1 or XP_021693110.1 or XP_021693111.1 or XP_021693112.1. Rhea 12644; KEGG R01513. Included by getKEGGModelForOrganism (using HMMs)
- S-Adenosyl-L-methionine + Glycine <-> S-Adenosyl-L-homocysteine + Sarcosine in the system. S-Adenosyl-L-methionine:glycine N-methyltransferase (EC 2.1.1.20, 2.1.1.156, 2.1.1.162), encoded by XP_001662871.1 or XP_021707256.1. Rhea 19940; KEGG R00367. Included by getKEGGModelForOrganism (using HMMs)
- Tetrahydrofolate + Sarcosine + Electron-transferring flavoprotein <-> Glycine + 5,10-Methylenetetrahydrofolate + Reduced electron-transferring flavoprotein in the system. sarcosine:electron-transfer flavoprotein oxidoreductase (demethylating) (EC 1.5.8.3), encoded by XP_021704324.1 or XP_021704323.1 or XP_001662222.2 or XP_001662223.2 or XP_021711316.1 or XP_021697632.1 or XP_001650030.2. Rhea 19796; KEGG R00611. Included by getKEGGModelForOrganism (using HMMs)
- H2O + Glycine + 5,10-Methylenetetrahydrofolate <-> L-Serine + Tetrahydrofolate in the system. 5,10-Methylenetetrahydrofolate:glycine hydroxymethyltransferase (EC 2.1.2.1), encoded by XP_001655451.2 or XP_021697775.1 or XP_021697792.1 or XP_001655450.2. Rhea 15484; KEGG R00945. Included by getKEGGModelForOrganism (using HMMs)
- L-Serine + Hydrogen sulfide <-> H2O + L-Cysteine in the system. L-serine hydro-lyase (adding hydrogen sulfide, L-cysteine-forming) (EC 4.2.1.22), encoded by XP_001659242.1 or XP_021706525.1. KEGG R00891. Included by getKEGGModelForOrganism (using HMMs)
- H2O + L-Cystathionine <-> Ammonia + L-Cysteine + 2-Oxobutanoate in the system. L-cystathionine cysteine-lyase (deaminating; 2-oxobutanoate-forming) (EC 4.4.1.1), encoded by XP_001648394.2. Rhea 14008; KEGG R01001. Included by getKEGGModelForOrganism (using HMMs)
- L-Threonine <-> Ammonia + 2-Oxobutanoate in the system. L-threonine ammonia-lyase (2-oxobutanoate-forming) (EC 4.3.1.19), encoded by XP_001663948.2 or XP_001663947.1 or XP_021707594.1 or XP_021707595.1 or XP_021707596.1. Rhea 22111; KEGG R00996. Included by getKEGGModelForOrganism (using HMMs)
- L-Serine + L-Homocysteine <-> H2O + L-Cystathionine in the system. L-serine hydro-lyase (adding homocysteine; L-cystathionine-forming) (EC 4.2.1.22), encoded by XP_001659242.1 or XP_021706525.1. Rhea 10115; KEGG R01290. Included by getKEGGModelForOrganism (using HMMs)
- Tetrahydrofolate + N,N-Dimethylglycine + Electron-transferring flavoprotein <-> 5,10-Methylenetetrahydrofolate + Sarcosine + Reduced electron-transferring flavoprotein in the system. N,N-dimethylglycine,5,6,7,8-tetrahydrofolate:electron-transferflavoprotein oxidoreductase (demethylating,5,10-methylenetetrahydrofolate-forming) (EC 1.5.8.4), encoded by XP_021704324.1 or XP_021704323.1 or XP_001662222.2 or XP_001662223.2 or XP_021711316.1. Rhea 52859; KEGG R01565. Included by getKEGGModelForOrganism (using HMMs)
- Tetrahydrofolate + [Protein]-S8-aminomethyldihydrolipoyllysine <-> Ammonia + 5,10-Methylenetetrahydrofolate + Dihydrolipoylprotein in the system. [protein]-S8-aminomethyldihydrolipoyllysine:tetrahydrofolate aminomethyltransferase (ammonia-forming) (EC 2.1.2.10), encoded by XP_001660716.2. Rhea 16948; KEGG R04125. Included by getKEGGModelForOrganism (using HMMs)
- NAD+ + Dihydrolipoylprotein -> NADH + H+ + Lipoylprotein in the system. dihydrolipoylprotein:NAD+ oxidoreductase (EC 1.8.1.4), encoded by XP_001652343.2. Rhea 15048; KEGG R03815. Included by getKEGGModelForOrganism (using HMMs)
- Glycine + Lipoylprotein <-> CO2 + [Protein]-S8-aminomethyldihydrolipoyllysine in the system. glycine:lipoylprotein oxidoreductase (decarboxylating and acceptor-aminomethylating) (EC 1.4.4.2), encoded by XP_001648761.2. Rhea 24307; KEGG R03425. Included by getKEGGModelForOrganism (using HMMs)
- Acetyl-CoA + Glycine <-> CoA + L-2-Amino-3-oxobutanoic acid in the system. Acetyl-CoA:glycine C-acetyltransferase (EC 2.3.1.29), encoded by XP_001662406.2. Rhea 20739; KEGG R00371. Included by getKEGGModelForOrganism (using HMMs)
- NAD+ + L-Threonine <-> NADH + H+ + L-2-Amino-3-oxobutanoic acid in the system. L-threonine:NAD+ oxidoreductase (EC 1.1.1.103), encoded by XP_001656812.2. Rhea 13164; KEGG R01465. Included by getKEGGModelForOrganism (using HMMs)
- L-Threonine <-> Glycine + Acetaldehyde in the system. L-threonine acetaldehyde-lyase (glycine-forming) (EC 4.1.2.5, 4.1.2.48), encoded by XP_001651472.2. Rhea 19628; KEGG R00751. Included by getKEGGModelForOrganism (using HMMs)
- Glycine + Succinyl-CoA <-> CoA + CO2 + 5-Aminolevulinate in the system. succinyl-CoA:glycine C-succinyltransferase (decarboxylating) (EC 2.3.1.37), encoded by XP_001658653.1 or XP_021710501.1 or XP_021710500.1. Rhea 12924; KEGG R00830. Included by getKEGGModelForOrganism (using HMMs)
- L-Allothreonine <-> Glycine + Acetaldehyde in the system. L-allo-threonine acetaldehyde-lyase (glycine-forming) (EC 4.1.2.48, 4.1.2.49), encoded by XP_001651472.2. Rhea 26212; KEGG R06171. Included by getKEGGModelForOrganism (using HMMs)
- NAD+ + D-Glycerate <-> NADH + H+ + Hydroxypyruvate in the system. D-Glycerate:NAD+ 2-oxidoreductase (EC 1.1.1.26, 1.1.1.29, 1.1.1.81), encoded by XP_021701381.1 or XP_021701382.1 or XP_001649337.1 or XP_001653924.1 or XP_001650858.1 or XP_001650860.1 or XP_021693119.1 or XP_021693120.1 or XP_021693117.1 or XP_021693113.1 or XP_021693121.1 or XP_001650861.1 or XP_001650859.1 or XP_021693118.1 or XP_021693116.1 or XP_021693115.1 or XP_021693097.1 or XP_021693099.1 or XP_021693100.1 or XP_021693101.1 or XP_021693102.1 or XP_021693103.1 or XP_021693104.1 or XP_021693105.1 or XP_021693106.1 or XP_021693107.1 or XP_021693108.1 or XP_021693109.1 or XP_021693110.1 or XP_021693111.1 or XP_021693112.1. Rhea 17908; KEGG R01388. Included by getKEGGModelForOrganism (using HMMs)
- NADP+ + D-Glycerate <-> NADPH + H+ + Hydroxypyruvate in the system. D-glycerate:NADP+ 2-oxidoreductase (EC 1.1.1.79, 1.1.1.81), encoded by XP_021701381.1 or XP_021701382.1 or XP_001649337.1 or XP_001653924.1 or XP_021701587.1 or XP_021701588.1 or XP_001662707.2 or XP_021694225.1 or XP_021708992.1 or XP_021704526.1 or XP_021702807.1 or XP_021702808.1 or XP_001654682.2 or XP_021695299.1. Rhea 18660; KEGG R01392. Included by getKEGGModelForOrganism (using HMMs)
- Acceptor + Choline <-> Reduced acceptor + Betaine aldehyde in the system. choline:acceptor 1-oxidoreductase (EC 1.1.99.1), encoded by XP_001648300.1 or XP_021710648.1 or XP_021710649.1 or XP_021710650.1 or XP_021710651.1 or XP_021710652.1 or XP_001648302.1 or XP_021710647.1 or XP_021710654.1 or XP_021710644.1 or XP_021710645.1 or XP_001648306.2 or XP_001661923.2 or XP_021710643.1 or XP_021710641.1 or XP_021710642.1 or XP_001648297.2 or XP_001648305.2 or XP_021707233.1 or XP_001661924.2 or XP_001648307.2 or XP_001659813.2 or XP_001659814.1 or XP_021710646.1 or XP_001659811.1 or XP_021710656.1 or XP_021710655.1 or XP_021708468.1 or XP_021710657.1 or XP_001663267.1 or XP_021706596.1 or XP_021711978.1 or XP_021707219.1. Rhea 17436; KEGG R01025. Included by getKEGGModelForOrganism (using HMMs)
- H2O + NAD+ + Betaine aldehyde <-> NADH + 2 H+ + Betaine in the system. p-cumic alcohol:NAD+ oxidoreductase (EC 1.2.1.8), encoded by XP_001655664.1 or XP_021712728.1 or XP_021706268.1 or XP_021706274.1. Rhea 15308; KEGG R02565. Included by getKEGGModelForOrganism (using HMMs)
- H2O + NADP+ + Betaine aldehyde <-> NADPH + 2 H+ + Betaine in the system. p-Cumic alcohol:NADP+ oxidoreductase (EC 1.2.1.8), encoded by XP_001655664.1 or XP_021712728.1 or XP_021706268.1 or XP_021706274.1. Rhea 30070; KEGG R02566. Included by getKEGGModelForOrganism (using HMMs)
- H2O + Oxygen + Aminoacetone <-> Ammonia + Hydrogen peroxide + Methylglyoxal in the system. aminoacetone:oxygen oxidoreductase(deaminating) (EC 1.4.3.4, 1.4.3.21), encoded by XP_001647961.1 or XP_021709562.1. Rhea 28189; KEGG R02529. Included by getKEGGModelForOrganism (using HMMs)

Subsystem: Glycine, serine and threonine metabolism